Model Exported from COBRA Toolbox (qLSLab/integrate): Glycine and Serine Metabolism
Organism: an organism or community that the file does not name
6 reactions and 6 genes.
The model file names no subsystems; reactions are grouped by the subsystem or pathway that their identifiers have in BiGG, VMH, KEGG or MetaCyc, so a group may be only a fragment of its pathway.

1. PHGDH, EC 1.1.1.95
   3phosphoDglyceratec + NADc -> NADHc + Hc + 3phosphonooxypyruvatec  (cytoplasm)
   Genes: HGNC:8923

2. PSAT1, EC 2.6.1.52
   glutamatec + 3phosphonooxypyruvatec -> AKGc + 3phosphoserinec  (cytoplasm)
   Genes: HGNC:19129

3. PSPH, EC 3.1.3.3
   H2Oc + 3phosphoserinec -> Pic + serinec  (cytoplasm)
   Genes: HGNC:9577

4. cSHMT, EC 2.1.2.1
   serinec + THFc -> H2Oc + glycinec + 5_10methyleneTHFc  (cytoplasm)
   Genes: HGNC:10850

5. cSHMT, EC 2.1.2.1
   H2Oc + glycinec + 5_10methyleneTHFc -> serinec + THFc  (cytoplasm)
   Genes: HGNC:10850

6. SDS, EC 4.3.1.15, 4.3.1.17, 4.3.1.19
   serinec -> pyruvatec + NH3c  (cytoplasm)
   Genes: HGNC:10691 or HGNC:30404

Genes: HGNC:8923, HGNC:19129, HGNC:9577, HGNC:10850, HGNC:10691, HGNC:30404